Ureaplasma parvum serovar 3 ATCC 700970 SEED model (ModelSEED/ProjectNotebooks): Purine conversions
Organism: Ureaplasma parvum serovar 3
13 reactions and 6 genes.

- Phosphate + H+ + Adenosine <-> Adenine + Ribose 1-phosphate in the cytosol. Adenosine:orthophosphate ribosyltransferase (EC 2.4.2.1), encoded by peg.285.
- PRPP + Adenine -> PPi + AMP in the cytosol. AMP:pyrophosphate phosphoribosyltransferase (EC 2.4.2.7), encoded by peg.495.
- Phosphate + H+ + Inosine <-> HYXN + Ribose 1-phosphate in the cytosol. inosine:orthophosphate ribosyltransferase (EC 2.4.2.1), encoded by peg.285.
- PRPP + HYXN -> PPi + IMP in the cytosol. IMP:pyrophosphate phosphoribosyltransferase (EC 2.4.2.8), encoded by peg.105.
- Phosphate + H+ + Deoxyinosine <-> HYXN + deoxyribose-1-phosphate in the cytosol. Deoxyinosine:orthophosphate ribosyltransferase (EC 2.4.2.1), encoded by peg.285.
- Phosphate + H+ + Guanosine <-> Guanine + Ribose 1-phosphate in the cytosol. guanosine:orthophosphate ribosyltransferase (EC 2.4.2.1), encoded by peg.285.
- PRPP + Guanine -> PPi + GMP in the cytosol. GMP:pyrophosphate phosphoribosyltransferase (EC 2.4.2.7), encoded by peg.105.
- Phosphate + H+ + Xanthosine <-> XAN + Ribose 1-phosphate in the cytosol. Xanthosine:orthophosphate ribosyltransferase (EC 2.4.2.1), encoded by peg.285.
- ATP + AMP <-> 2 ADP in the cytosol. ATP:AMP phosphotransferase (EC 2.7.4.3), encoded by peg.255.
- H2O + dGTP <-> H+ + Deoxyguanosine + Triphosphate in the cytosol. dGTP triphosphohydrolase (EC 3.1.5.1), encoded by peg.608.
- ATP + Deoxyguanosine <-> ADP + dGMP in the cytosol. ATP:deoxyguanosine 5'-phosphotransferase (EC 2.7.1.113), encoded by peg.86.
- ATP + Deoxyadenosine <-> ADP + dAMP in the cytosol. ATP:deoxyadenosine 5'-phosphotransferase (EC 2.7.1.76), encoded by peg.86.
- ATP + dAMP <-> ADP + dADP in the cytosol. ATP:AMP phosphotransferase (EC 2.7.4.3), encoded by peg.255.

Genes: peg.105, peg.285, peg.255, peg.86, peg.608, peg.495